Model Exported from COBRA Toolbox (emilpaulitz/PCM): MetaCyc:L-phenylalanine degradation III
Organism: an organism or community that the file does not name
4 reactions and 2 genes.

1. L-Phenylalanine:2-oxoglutarate aminotransferase, EC 2.6.1.1, 2.6.1.9
   alpha-Ketoglutarate, 2-Oxoglutarate + Phenylalanine + 0.0205314 prot_G00485 -> Glutamate + Phenylpyruvate  (chloroplast)
   Genes: ATZin9_2G23190

2. L-Phenylalanine:2-oxoglutarate aminotransferase (reversible), EC 2.6.1.1, 2.6.1.9
   Glutamate + Phenylpyruvate + 0.0205314 prot_G00485 -> alpha-Ketoglutarate, 2-Oxoglutarate + Phenylalanine  (chloroplast)
   Genes: ATZin9_2G23190

3. L-Phenylalanine:2-oxoglutarate aminotransferase, EC 2.6.1.1, 2.6.1.9
   alpha-Ketoglutarate, 2-Oxoglutarate + Phenylalanine + 0.0206248 prot_G01019 -> Glutamate + Phenylpyruvate  (chloroplast)
   Genes: ATZin9_4G39400

4. L-Phenylalanine:2-oxoglutarate aminotransferase (reversible), EC 2.6.1.1, 2.6.1.9
   Glutamate + Phenylpyruvate + 0.0206248 prot_G01019 -> alpha-Ketoglutarate, 2-Oxoglutarate + Phenylalanine  (chloroplast)
   Genes: ATZin9_4G39400